One subsystem of CoolingWater_MM_SEED_model (rprops/Ramlibacter--CW), a genome-scale metabolic model of an organism or community that the file does not name: 3 reactions and 2 genes.
The model file names no subsystems; reactions are grouped by the subsystem or pathway that their identifiers have in BiGG, VMH, KEGG or MetaCyc, so a group may be only a fragment of its pathway.

1. D arabinose 5 phosphate aldose ketose isomerase c1, EC 5.3.1.13
   D-Arabinose5-phosphate <-> D-Ribulose5-phosphate  (cytosol_1)
   Genes: Ga0182881_10656

2. D arabinose 5 phosphate aldose ketose isomerase c3, EC 5.3.1.13
   D-Arabinose5-phosphate <-> D-Ribulose5-phosphate  (cytosol_3)
   Genes: Ga0182879_107637

3. D arabinose 5 phosphate aldose ketose isomerase c2, EC 5.3.1.13
   D-Ribulose5-phosphate -> D-Arabinose5-phosphate  (cytosol_2)
   Genes: unknown gene

Genes: Ga0182881_10656, Ga0182879_107637

Subsystem: superpathway of (Kdo)2-lipid A biosynthesis